Metabolic pathways - Cobetia sp. cqz5-12 (part 8 of 8)
KEGG pathway cobc01100
Organism: Cobetia sp. cqz5-12 (Prokaryotes > Bacteria > other Gammaproteobacteria > Cobetia)
Genes are placed on KEGG's reference pathway by orthology. The organism may not use every step.
Only part of this genome's gene assignments is listed here.

Further reactions:
- CDP-diacylglycerol <=> Phosphatidylglycerophosphate. CDP-diacylglycerol + sn-Glycerol 3-phosphate <=> CMP + Phosphatidylglycerophosphate (R01801, EC 2.7.8.5). Catalysed by CDP-diacylglycerol---glycerol-3-phosphate 3-phosphatidyltransferase: pgsA (F8A90_12905).
- Phosphatidylglycerophosphate <=> Phosphatidylglycerol. Phosphatidylglycerophosphate + H2O <=> Phosphatidylglycerol + Orthophosphate (R02029, EC 3.1.3.27). Catalysed by phosphatidylglycerophosphatase A: F8A90_13010.
- Cardiolipin <=> Phosphatidylglycerol. 2 Phosphatidylglycerol <=> Cardiolipin + Glycerol (R07390, EC 2.7.8.-). Catalysed by cardiolipin synthase A/B: cls (F8A90_09890), F8A90_14825.
- D-Glucose 6-phosphate <=> D-Glucose. ATP + D-Glucose <=> ADP + D-Glucose 6-phosphate (R00299, EC 2.7.1.2). Catalysed by glucokinase: glk.
- D-Glucose 6-phosphate <=> D-Fructose 6-phosphate (R00771, EC 5.3.1.9). Catalysed by glucose-6-phosphate isomerase: F8A90_05230, F8A90_13355.
- Glutathione <=> Cys-Gly. Glutathione + H2O <=> Cys-Gly + L-Glutamate (R00494, EC 3.4.19.13). Catalysed by gamma-glutamyltranspeptidase / glutathione hydrolase: ggt (F8A90_03045).
- Cys-Gly <=> Glycine + L-Cysteine. Cys-Gly + H2O <=> L-Cysteine + Glycine (R00899, EC 3.4.11.1, 3.4.11.2). Catalysed by leucyl aminopeptidase: F8A90_01390; aminopeptidase N: pepN (F8A90_11865).
- Glutathione <=> (5-L-Glutamyl)-L-amino acid. Glutathione + L-Amino acid <=> Cys-Gly + (5-L-Glutamyl)-L-amino acid (R01262, EC 2.3.2.2). Catalysed by gamma-glutamyltranspeptidase / glutathione hydrolase: ggt.
- Glutathione <=> R-S-Glutathione. RX + Glutathione <=> Halide + R-S-Glutathione (R03522, EC 2.5.1.18). Catalysed by glutathione S-transferase: F8A90_00250, F8A90_10590, F8A90_12845, F8A90_15335.
- R-S-Glutathione <=> R-S-Cysteinylglycine. R-S-Glutathione + H2O <=> R-S-Cysteinylglycine + L-Glutamate (R03916, EC 2.3.2.2). Catalysed by gamma-glutamyltranspeptidase / glutathione hydrolase: ggt.
- R-S-Cysteinylglycine <=> S-Substituted L-cysteine. R-S-Cysteinylglycine + H2O <=> S-Substituted L-cysteine + Glycine (R04951, EC 3.4.11.1, 3.4.11.2). Catalysed by leucyl aminopeptidase: F8A90_01390; aminopeptidase N: pepN.
- Glutathione disulfide <=> Glutathione. 2 Glutathione + NADP+ <=> Glutathione disulfide + NADPH + H+ (R00115, EC 1.8.1.7). Catalysed by glutathione reductase (NADPH): gorA (F8A90_08905).
- Glutathione disulfide <=> Glutathione. 2 Glutathione + ROOH <=> Glutathione disulfide + H2O + ROH (R12578, EC 1.11.1.27). Catalysed by glutathione-dependent peroxiredoxin: F8A90_06015.
- (R)-2,3-Dihydroxypropane-1-sulfonate <=> (2R)-3-Sulfolactate. (R)-2,3-Dihydroxypropane-1-sulfonate + 2 NAD+ + H2O <=> (2R)-3-Sulfolactate + 2 NADH + 2 H+ (R09545, EC 1.1.1.308). Catalysed by sulfopropanediol 3-dehydrogenase: hisD (F8A90_07820).
- 4-Hydroxy-2-oxoglutarate <=> Glyoxylate. 4-Hydroxy-2-oxoglutarate <=> Pyruvate + Glyoxylate (R00470, EC 4.1.3.42). Catalysed by 2-dehydro-3-deoxyphosphogluconate aldolase / (4S)-4-hydroxy-2-oxoglutarate aldolase: F8A90_03755.
- L-Asparagine <=> L-Aspartate. L-Asparagine + H2O <=> L-Aspartate + Ammonia (R00485, EC 3.5.1.1). Catalysed by L-asparaginase: F8A90_04665, F8A90_08275.
- ITP <=> IMP. ITP + H2O <=> IMP + Diphosphate (R00720, EC 3.6.1.66). Catalysed by XTP/dITP diphosphohydrolase: rdgB; nucleoside triphosphate diphosphatase: mazG.
- ITP <=> IDP. ATP + IDP <=> ADP + ITP (R00722, EC 2.7.4.6). Catalysed by nucleoside-diphosphate kinase: F8A90_14615.
- Ethanol <=> Acetaldehyde. Ethanol + NADP+ <=> Acetaldehyde + NADPH + H+ (R00746, EC 1.1.1.2). Catalysed by alcohol dehydrogenase (NADP+): F8A90_10175.
- Ethanol <=> Acetaldehyde. Ethanol + NAD+ <=> Acetaldehyde + NADH + H+ (R00754, EC 1.1.1.1). Catalysed by S-(hydroxymethyl)glutathione dehydrogenase / alcohol dehydrogenase: F8A90_02080; alcohol dehydrogenase, propanol-preferring: adhP.
- Mannitol <=> D-Fructose. Mannitol + NAD+ <=> D-Fructose + NADH + H+ (R00868, EC 1.1.1.67). Catalysed by mannitol 2-dehydrogenase: F8A90_06950.
- D-Sorbitol <=> D-Fructose. D-Sorbitol + NAD+ <=> D-Fructose + NADH + H+ (R00875, EC 1.1.1.-). Catalysed by galactitol 2-dehydrogenase / sorbitol dehydrogenase: F8A90_05945.
- D-Ribose <=> D-Ribose 5-phosphate. ATP + D-Ribose <=> ADP + D-Ribose 5-phosphate (R01051, EC 2.7.1.15). Catalysed by ribokinase: F8A90_08710.
- ADP-ribose <=> D-Ribose 5-phosphate. ADP-ribose + H2O <=> AMP + D-Ribose 5-phosphate (R01054, EC 3.6.1.13, 3.6.1.-). Catalysed by ADP-ribose diphosphatase: F8A90_05185; ADP compounds hydrolase: nudE (F8A90_12970).
- O-Acetyl-L-homoserine <=> L-Homocysteine. O-Acetyl-L-homoserine + Hydrogen sulfide <=> L-Homocysteine + Acetate (R01287, EC 2.5.1.49). Catalysed by O-acetylhomoserine (thiol)-lyase: F8A90_09640.
- 2-Oxosuccinamate <=> Oxaloacetate. 2-Oxosuccinamate + H2O <=> Oxaloacetate + Ammonia (R00348, EC 3.5.1.3). Catalysed by omega-amidase: F8A90_06355.
- 5-Methylcytosine <=> Thymine. 5-Methylcytosine + H2O <=> Thymine + Ammonia (R01411, EC 3.5.4.1). Catalysed by cytosine/creatinine deaminase: F8A90_04830.
- D-Xylose <=> D-Xylonolactone. D-Xylose + NAD+ <=> D-Xylonolactone + NADH + H+ (R01429, EC 1.1.1.175). Catalysed by D-xylose 1-dehydrogenase: F8A90_06680.
- Cob(I)alamin <=> Cobamide coenzyme. ATP + Cob(I)alamin <=> Triphosphate + Cobamide coenzyme (R01492, EC 2.5.1.17). Catalysed by cob(I)alamin adenosyltransferase: cobO.
- Deoxycytidine <=> dCMP. dCMP + H2O <=> Deoxycytidine + Orthophosphate (R01664, EC 3.1.3.5). Catalysed by 5'-nucleotidase: F8A90_05030; 5'/3'-nucleotidase: surE; 5'-nucleotidase / UDP-sugar diphosphatase: F8A90_08315.
- Pyridoxal <=> Pyridoxamine. Pyridoxamine + H2O + Oxygen <=> Pyridoxal + Ammonia + Hydrogen peroxide (R01710, EC 1.4.3.5). Catalysed by pyridoxamine 5'-phosphate oxidase: pdxH.
- Pyridoxal <=> Pyridoxine. Pyridoxine + Oxygen <=> Pyridoxal + Hydrogen peroxide (R01711, EC 1.4.3.5). Catalysed by pyridoxamine 5'-phosphate oxidase: pdxH.
- (R)-S-Lactoylglutathione <=> (R)-Lactate. (R)-S-Lactoylglutathione + H2O <=> Glutathione + (R)-Lactate (R01736, EC 3.1.2.6). Catalysed by hydroxyacylglutathione hydrolase: gloB (F8A90_08135).
- O-Acetyl-L-homoserine <=> L-Homoserine. Acetyl-CoA + L-Homoserine <=> CoA + O-Acetyl-L-homoserine (R01776, EC 2.3.1.31). Catalysed by homoserine O-acetyltransferase/O-succinyltransferase: F8A90_00860.
- O-Acetyl-L-homoserine <=> L-Homocysteine. O-Acetyl-L-homoserine + Thiosulfate + Thioredoxin + H+ <=> L-Homocysteine + Sulfite + Thioredoxin disulfide + Acetate (R02026). Catalysed by O-acetylhomoserine (thiol)-lyase: F8A90_09640.
- Imidazole-4-acetaldehyde <=> Imidazole-4-acetate. Imidazole-4-acetaldehyde + NAD+ + H2O <=> Imidazole-4-acetate + NADH + H+ (R04065, EC 1.2.1.3). Catalysed by aldehyde dehydrogenase (NAD+): F8A90_06750, F8A90_10625.
- (S)-Lactaldehyde <=> (S)-Lactate. (S)-Lactaldehyde + NAD+ + H2O <=> (S)-Lactate + NADH + H+ (R01446, EC 1.2.1.22). Catalysed by lactaldehyde dehydrogenase / glycolaldehyde dehydrogenase: aldA.
- Arachidonate <=> Phosphatidylcholine. Phosphatidylcholine + H2O <=> 1-Acyl-sn-glycero-3-phosphocholine + Arachidonate (R01317, EC 3.1.1.4). Catalysed by phospholipase A1/A2: F8A90_13945.
- Nicotinamide-beta-riboside <=> Nicotinamide D-ribonucleotide. Nicotinamide D-ribonucleotide + H2O <=> Nicotinamide-beta-riboside + Orthophosphate (R02323, EC 3.1.3.5). Catalysed by 5'-nucleotidase: F8A90_05030; 5'/3'-nucleotidase: surE; 5'-nucleotidase / UDP-sugar diphosphatase: F8A90_08315.
- Nicotinamide D-ribonucleotide <=> NAD+. NAD+ + H2O <=> AMP + Nicotinamide D-ribonucleotide (R00103, EC 3.6.1.22, 3.6.1.9). Catalysed by NAD+ diphosphatase: nudC; nucleoside triphosphate diphosphatase: mazG.
- Nicotinamide D-ribonucleotide <=> NAD+. ATP + Nicotinamide D-ribonucleotide <=> Diphosphate + NAD+ (R00137, EC 2.7.7.1, 2.7.7.18). Catalysed by nicotinate-nucleotide adenylyltransferase: nadD; bifunctional NMN adenylyltransferase/nudix hydrolase: F8A90_08695.
- Nicotinamide D-ribonucleotide <=> Nicotinate D-ribonucleotide. Nicotinamide D-ribonucleotide + H2O <=> Nicotinate D-ribonucleotide + Ammonia (R02322, EC 3.5.1.42). Catalysed by nicotinamide-nucleotide amidase: F8A90_15420.
- Deoxyuridine <=> dUMP. dUMP + H2O <=> Deoxyuridine + Orthophosphate (R02102, EC 3.1.3.5). Catalysed by 5'-nucleotidase: F8A90_05030; 5'/3'-nucleotidase: surE; 5'-nucleotidase / UDP-sugar diphosphatase: F8A90_08315.
- (R)-Lactaldehyde <=> Methylglyoxal. (R)-Lactaldehyde + NAD+ <=> Methylglyoxal + NADH + H+ (R02527, EC 1.1.1.79). Catalysed by glyoxylate/hydroxypyruvate reductase: F8A90_07785, F8A90_14180.
- (R)-S-Lactoylglutathione <=> Methylglyoxal. (R)-S-Lactoylglutathione <=> Glutathione + Methylglyoxal (R02530, EC 4.4.1.5). Catalysed by lactoylglutathione lyase: F8A90_01350, gloA (F8A90_04180).
- 2-Keto-D-gluconic acid <=> 6-Phospho-2-dehydro-D-gluconate. ATP + 2-Keto-D-gluconic acid <=> ADP + 6-Phospho-2-dehydro-D-gluconate (R02658, EC 2.7.1.13). Catalysed by dehydrogluconokinase: F8A90_10705.
- 6-Phospho-2-dehydro-D-gluconate <=> 6-Phospho-D-gluconate. 6-Phospho-D-gluconate + NAD+ <=> 6-Phospho-2-dehydro-D-gluconate + NADH + H+ (R02032, EC 1.1.1.43). Catalysed by phosphogluconate 2-dehydrogenase: F8A90_10710.
- 6-Phospho-2-dehydro-D-gluconate <=> 6-Phospho-D-gluconate. 6-Phospho-D-gluconate + NADP+ <=> 6-Phospho-2-dehydro-D-gluconate + NADPH + H+ (R02034, EC 1.1.1.43). Catalysed by phosphogluconate 2-dehydrogenase: F8A90_10710.
- beta-D-Fructose 6-phosphate <=> alpha-D-Glucose 6-phosphate. alpha-D-Glucose 6-phosphate <=> beta-D-Fructose 6-phosphate (R02740, EC 5.3.1.9). Catalysed by glucose-6-phosphate isomerase: F8A90_05230, F8A90_13355.
- 2-Deoxy-D-ribose 5-phosphate <=> Deoxyribose. 2-Deoxy-D-ribose 5-phosphate + ADP <=> Deoxyribose + ATP (R02750, EC 2.7.1.15). Catalysed by ribokinase: F8A90_08710.
- 3-Oxoacyl-[acyl-carrier protein] <=> (3R)-3-Hydroxyacyl-[acyl-carrier protein]. (3R)-3-Hydroxyacyl-[acyl-carrier protein] + NADP+ <=> 3-Oxoacyl-[acyl-carrier protein] + NADPH + H+ (R02767, EC 1.1.1.100). Catalysed by 3-oxoacyl-[acyl-carrier protein] reductase: F8A90_04185, fabG, F8A90_10435, F8A90_10695, F8A90_13465.
- (3R)-3-Hydroxyacyl-[acyl-carrier protein] <=> trans-2,3-Dehydroacyl-[acyl-carrier protein]. (3R)-3-Hydroxyacyl-[acyl-carrier protein] <=> trans-2,3-Dehydroacyl-[acyl-carrier protein] + H2O (R10208, EC 4.2.1.59). Catalysed by 3-hydroxyacyl-[acyl-carrier protein] dehydratase / trans-2-decenoyl-[acyl-carrier protein] isomerase: fabA; 3-hydroxyacyl-[acyl-carrier-protein] dehydratase: fabZ.
- UDP-N-acetylmuramoyl-L-alanine <=> UDP-N-acetylmuramoyl-L-alanyl-D-glutamate. ATP + UDP-N-acetylmuramoyl-L-alanine + D-Glutamate <=> ADP + Orthophosphate + UDP-N-acetylmuramoyl-L-alanyl-D-glutamate (R02783, EC 6.3.2.9). Catalysed by UDP-N-acetylmuramoylalanine--D-glutamate ligase: murD (F8A90_03610).
- UDP-N-acetylmuramoyl-L-alanyl-gamma-D-glutamyl-L-lysine <=> UDPMurNAc(oyl-L-Ala-D-gamma-Glu-L-Lys-D-Ala-D-Ala). ATP + UDP-N-acetylmuramoyl-L-alanyl-gamma-D-glutamyl-L-lysine + D-Alanyl-D-alanine <=> ADP + Orthophosphate + UDPMurNAc(oyl-L-Ala-D-gamma-Glu-L-Lys-D-Ala-D-Ala) (R04573, EC 6.3.2.10). Catalysed by UDP-N-acetylmuramoyl-tripeptide--D-alanyl-D-alanine ligase: murF.
- UDPMurNAc(oyl-L-Ala-D-gamma-Glu-L-Lys-D-Ala-D-Ala) <=> MurAc(oyl-L-Ala-D-gamma-Glu-L-Lys-D-Ala-D-Ala)-diphospho-undecaprenol. UDPMurNAc(oyl-L-Ala-D-gamma-Glu-L-Lys-D-Ala-D-Ala) + di-trans,poly-cis-Undecaprenyl phosphate <=> UMP + MurAc(oyl-L-Ala-D-gamma-Glu-L-Lys-D-Ala-D-Ala)-diphospho-undecaprenol (R05629, EC 2.7.8.13). Catalysed by phospho-N-acetylmuramoyl-pentapeptide-transferase: F8A90_03605.
- MurAc(oyl-L-Ala-D-gamma-Glu-L-Lys-D-Ala-D-Ala)-diphospho-undecaprenol <=> Undecaprenyl-diphospho-N-acetylmuramoyl-(N-acetylglucosamine)-L-alanyl-gamma-D-glutamyl-L-lysyl-D-alanyl-D-alanine. MurAc(oyl-L-Ala-D-gamma-Glu-L-Lys-D-Ala-D-Ala)-diphospho-undecaprenol + UDP-N-acetyl-alpha-D-glucosamine <=> Undecaprenyl-diphospho-N-acetylmuramoyl-(N-acetylglucosamine)-L-alanyl-gamma-D-glutamyl-L-lysyl-D-alanyl-D-alanine + UDP (R05662, EC 2.4.1.227). Catalysed by UDP-N-acetylglucosamine--N-acetylmuramyl-(pentapeptide) pyrophosphoryl-undecaprenol N-acetylglucosamine transferase: murG.
- XTP <=> Xanthosine 5'-phosphate. XTP + H2O <=> Xanthosine 5'-phosphate + Diphosphate (R02720, EC 3.6.1.66). Catalysed by XTP/dITP diphosphohydrolase: rdgB.
- Pantetheine <=> Pantetheine 4'-phosphate. ATP + Pantetheine <=> ADP + Pantetheine 4'-phosphate (R02971, EC 2.7.1.33). Catalysed by type III pantothenate kinase: F8A90_16815.
- UDP-N-acetylmuramoyl-L-alanine <=> UDP-N-acetylmuramate. ATP + UDP-N-acetylmuramate + L-Alanine <=> ADP + Orthophosphate + UDP-N-acetylmuramoyl-L-alanine (R03193, EC 6.3.2.8). Catalysed by UDP-N-acetylmuramate--alanine ligase: murC (F8A90_03625).
- 4-Trimethylammoniobutanal <=> 4-Trimethylammoniobutanoate. 4-Trimethylammoniobutanal + NAD+ + H2O <=> 4-Trimethylammoniobutanoate + NADH + H+ (R03283, EC 1.2.1.3). Catalysed by aldehyde dehydrogenase (NAD+): F8A90_06750, F8A90_10625.
- 4-Trimethylammoniobutanoate <=> Carnitine. 4-Trimethylammoniobutanoate + 2-Oxoglutarate + Oxygen <=> Carnitine + Succinate + CO2 (R02397, EC 1.14.11.1). Catalysed by gamma-butyrobetaine dioxygenase: F8A90_01125, F8A90_07045, F8A90_08060, F8A90_11395, F8A90_14350.
- 2-Carboxy-2,5-dihydro-5-oxofuran-2-acetate <=> 2-Oxo-2,3-dihydrofuran-5-acetate. 2-Carboxy-2,5-dihydro-5-oxofuran-2-acetate <=> 2-Oxo-2,3-dihydrofuran-5-acetate + CO2 (R03470, EC 4.1.1.44). Catalysed by 4-carboxymuconolactone decarboxylase: F8A90_11530.
- 2',3'-Cyclic AMP <=> 3'-AMP. 2',3'-Cyclic AMP + H2O <=> 3'-AMP (R03537, EC 3.1.4.16). Catalysed by 2',3'-cyclic-nucleotide 2'-phosphodiesterase / 3'-nucleotidase: F8A90_07860.
- 3'-AMP <=> Adenosine. 3'-AMP + H2O <=> Adenosine + Orthophosphate (R01562, EC 3.1.3.6). Catalysed by 2',3'-cyclic-nucleotide 2'-phosphodiesterase / 3'-nucleotidase: F8A90_07860; 5'/3'-nucleotidase: surE.
- 2',3'-Cyclic UMP <=> 3'-UMP. 2',3'-Cyclic UMP + H2O <=> 3'-UMP (R03538, EC 3.1.4.16). Catalysed by 2',3'-cyclic-nucleotide 2'-phosphodiesterase / 3'-nucleotidase: F8A90_07860.
- 3'-UMP <=> Uridine. 3'-UMP + H2O <=> Uridine + Orthophosphate (R01877, EC 3.1.3.6). Catalysed by 2',3'-cyclic-nucleotide 2'-phosphodiesterase / 3'-nucleotidase: F8A90_07860; 5'/3'-nucleotidase: surE.
- Carbamate <=> Carbamoyl phosphate. ATP + Carbamate <=> ADP + Carbamoyl phosphate (R01395, EC 6.3.5.5). Catalysed by carbamoyl-phosphate synthase large subunit: carB; carbamoyl-phosphate synthase small subunit: carA.
- L-Selenocysteine <=> L-Alanine + Hydrogen selenide. L-Selenocysteine + Reduced acceptor <=> Hydrogen selenide + L-Alanine + Acceptor (R03599, EC 4.4.1.16). Catalysed by cysteine desulfurase / selenocysteine lyase: F8A90_05385.
- Hydrogen selenide <=> Selenophosphoric acid. ATP + Hydrogen selenide + H2O <=> AMP + Selenophosphoric acid + Orthophosphate (R03595, EC 2.7.9.3). Catalysed by selenide, water dikinase: selD (F8A90_08420).
- Linoleate <=> Phosphatidylcholine. Phosphatidylcholine + H2O <=> 1-Acyl-sn-glycero-3-phosphocholine + Linoleate (R07064, EC 3.1.1.4). Catalysed by phospholipase A1/A2: F8A90_13945.
- Glutaminyl-tRNA <=> L-Glutamine. ATP + L-Glutamine + tRNA(Gln) <=> AMP + Diphosphate + Glutaminyl-tRNA (R03652, EC 6.1.1.18). Catalysed by glutaminyl-tRNA synthetase: F8A90_12515.
- Phylloquinone <=> Phylloquinol. Phylloquinone + NADH + H+ <=> Phylloquinol + NAD+ (R03816, EC 1.6.5.2). Catalysed by NAD(P)H dehydrogenase (quinone): wrbA.
- Glutaminyl-tRNA <=> L-Glutamyl-tRNA(Gln). Glutaminyl-tRNA + L-Glutamate + Orthophosphate + ADP <=> L-Glutamyl-tRNA(Gln) + L-Glutamine + ATP + H2O (R03905, EC 6.3.5.7). Catalysed by aspartyl-tRNA(Asn)/glutamyl-tRNA(Gln) amidotransferase subunit A: gatA (F8A90_03335), F8A90_07315, F8A90_07645; aspartyl-tRNA(Asn)/glutamyl-tRNA(Gln) amidotransferase subunit B: gatB (F8A90_03330); aspartyl-tRNA(Asn)/glutamyl-tRNA(Gln) amidotransferase subunit C: gatC (F8A90_03340).
- 2',3'-Cyclic CMP <=> 3'-CMP. 2',3'-Cyclic CMP + H2O <=> 3'-CMP (R03929, EC 3.1.4.16). Catalysed by 2',3'-cyclic-nucleotide 2'-phosphodiesterase / 3'-nucleotidase: F8A90_07860.
- 3'-CMP <=> Cytidine. 3'-CMP + H2O <=> Cytidine + Orthophosphate (R02370, EC 3.1.3.6). Catalysed by 2',3'-cyclic-nucleotide 2'-phosphodiesterase / 3'-nucleotidase: F8A90_07860; 5'/3'-nucleotidase: surE.
- 3-Hydroxyisovaleryl-CoA <=> 3-Methylcrotonyl-CoA. 3-Hydroxyisovaleryl-CoA <=> 3-Methylcrotonyl-CoA + H2O (R04137, EC 4.2.1.17). Catalysed by 3-hydroxyacyl-CoA dehydrogenase / enoyl-CoA hydratase / 3-hydroxybutyryl-CoA epimerase / enoyl-CoA isomerase: fadB.
- 2-Aminoethylphosphonate <=> Phosphonoacetaldehyde. 2-Aminoethylphosphonate + Pyruvate <=> Phosphonoacetaldehyde + L-Alanine (R04152, EC 2.6.1.37). Catalysed by 2-aminoethylphosphonate-pyruvate transaminase: F8A90_06935.
- alpha-D-Galactosyl-(1->4)-beta-D-galactosyl-(1->4)-beta-D-glucosyl-(1<->1)-ceramide <=> Lactosylceramide. alpha-D-Galactosyl-(1->4)-beta-D-galactosyl-(1->4)-beta-D-glucosyl-(1<->1)-ceramide + H2O <=> D-Galactose + Lactosylceramide (R03618, EC 3.2.1.22). Catalysed by alpha-galactosidase: F8A90_09120.
- (2S,3S)-3-Hydroxy-2-methylbutanoyl-CoA <=> 2-Methylacetoacetyl-CoA. (2S,3S)-3-Hydroxy-2-methylbutanoyl-CoA + NAD+ <=> 2-Methylacetoacetyl-CoA + NADH + H+ (R04203, EC 1.1.1.35). Catalysed by 3-hydroxyacyl-CoA dehydrogenase / enoyl-CoA hydratase / 3-hydroxybutyryl-CoA epimerase / enoyl-CoA isomerase: fadB.
- (2S,3S)-3-Hydroxy-2-methylbutanoyl-CoA <=> 2-Methylbut-2-enoyl-CoA. (2S,3S)-3-Hydroxy-2-methylbutanoyl-CoA <=> 2-Methylbut-2-enoyl-CoA + H2O (R04204, EC 4.2.1.17). Catalysed by 3-hydroxyacyl-CoA dehydrogenase / enoyl-CoA hydratase / 3-hydroxybutyryl-CoA epimerase / enoyl-CoA isomerase: fadB.
- 5-Hydroxyindoleacetaldehyde <=> 5-Hydroxyindoleacetate. 5-Hydroxyindoleacetaldehyde + NAD+ + H2O <=> 5-Hydroxyindoleacetate + H+ + NADH (R04903, EC 1.2.1.3). Catalysed by aldehyde dehydrogenase (NAD+): F8A90_06750, F8A90_10625.
- L-Selenocystathionine <=> Selenohomocysteine. L-Selenocystathionine + H2O <=> Selenohomocysteine + Ammonia + Pyruvate (R04941, EC 4.4.1.13). Catalysed by cysteine-S-conjugate beta-lyase: F8A90_16155.
- Selenohomocysteine <=> L-Selenomethionine. Selenohomocysteine + 5-Methyltetrahydropteroyltri-L-glutamate <=> L-Selenomethionine + Tetrahydropteroyltri-L-glutamate (R09365, EC 2.1.1.13, 2.1.1.14). Catalysed by 5-methyltetrahydrofolate--homocysteine methyltransferase: metH; 5-methyltetrahydropteroyltriglutamate--homocysteine methyltransferase: F8A90_06475.
- L-Selenomethionine <=> Selenomethionyl-tRNA(Met). ATP + L-Selenomethionine + tRNA(Met) <=> AMP + Diphosphate + Selenomethionyl-tRNA(Met) (R04773, EC 6.1.1.10). Catalysed by methionyl-tRNA synthetase: metG (F8A90_11810).
- 2',3'-Cyclic GMP <=> Guanosine 3'-phosphate. 2',3'-Cyclic GMP + H2O <=> Guanosine 3'-phosphate (R05135, EC 3.1.4.16). Catalysed by 2',3'-cyclic-nucleotide 2'-phosphodiesterase / 3'-nucleotidase: F8A90_07860.
- Guanosine 3'-phosphate <=> Guanosine. Guanosine 3'-phosphate + H2O <=> Guanosine + Orthophosphate (R02148, EC 3.1.3.6). Catalysed by 2',3'-cyclic-nucleotide 2'-phosphodiesterase / 3'-nucleotidase: F8A90_07860; 5'/3'-nucleotidase: surE.
- trans-3-Chloroacrylic acid <=> trans-3-Chloroallyl aldehyde. trans-3-Chloroallyl aldehyde + H2O <=> trans-3-Chloroacrylic acid + 2 H+ (R05237, EC 1.2.1.3). Catalysed by aldehyde dehydrogenase (NAD+): F8A90_06750, F8A90_10625.
- trans-3-Chloroallyl aldehyde <=> trans-3-Chloro-2-propene-1-ol. trans-3-Chloro-2-propene-1-ol + NAD+ <=> trans-3-Chloroallyl aldehyde + NADH + H+ (R05233, EC 1.1.1.1). Catalysed by S-(hydroxymethyl)glutathione dehydrogenase / alcohol dehydrogenase: F8A90_02080; alcohol dehydrogenase, propanol-preferring: adhP.
- cis-3-Chloroacrylic acid <=> cis-3-Chloroallyl aldehyde. cis-3-Chloroallyl aldehyde + H2O <=> cis-3-Chloroacrylic acid + 2 H+ (R05238, EC 1.2.1.3). Catalysed by aldehyde dehydrogenase (NAD+): F8A90_06750, F8A90_10625.
- cis-3-Chloroallyl aldehyde <=> cis-3-Chloro-2-propene-1-ol. cis-3-Chloro-2-propene-1-ol + NAD+ <=> cis-3-Chloroallyl aldehyde + NADH + H+ (R05234, EC 1.1.1.1). Catalysed by S-(hydroxymethyl)glutathione dehydrogenase / alcohol dehydrogenase: F8A90_02080; alcohol dehydrogenase, propanol-preferring: adhP.
- Chloroacetic acid <=> Chloroacetaldehyde. Chloroacetaldehyde + NAD+ + H2O <=> Chloroacetic acid + NADH + H+ (R05286, EC 1.2.1.3). Catalysed by aldehyde dehydrogenase (NAD+): F8A90_06750, F8A90_10625.
- Chloroacetic acid <=> Glycolate. Chloroacetic acid + H2O <=> Glycolate + Hydrochloric acid (R05287, EC 3.8.1.2). Catalysed by 2-haloacid dehalogenase: F8A90_05500, F8A90_11440.
- cis-2-Chloro-4-carboxymethylenebut-2-en-1,4-olide <=> 2-Chloromaleylacetate. cis-2-Chloro-4-carboxymethylenebut-2-en-1,4-olide + H2O <=> 2-Chloromaleylacetate (R05511, EC 3.1.1.45). Catalysed by carboxymethylenebutenolidase: F8A90_11485.
- L-Allothreonine <=> Glycine. L-Allothreonine <=> Glycine + Acetaldehyde (R06171, EC 4.1.2.48). Catalysed by threonine aldolase: F8A90_01530.
- 1-(1-Alkenyl)-sn-glycero-3-phosphoethanolamine <=> O-1-Alk-1-enyl-2-acyl-sn-glycero-3-phosphoethanolamine. O-1-Alk-1-enyl-2-acyl-sn-glycero-3-phosphoethanolamine + H2O <=> 1-(1-Alkenyl)-sn-glycero-3-phosphoethanolamine + Carboxylate (R07379, EC 3.1.1.4). Catalysed by phospholipase A1/A2: F8A90_13945.
- 4-Fluoromuconolactone <=> 2-Maleylacetate. 4-Fluoromuconolactone + H2O <=> 2-Maleylacetate + Hydrofluoric acid (R08121, EC 3.1.1.45). Catalysed by carboxymethylenebutenolidase: F8A90_11485.
- 1D-chiro-Inositol <=> 1-Keto-D-chiro-inositol. 1D-chiro-Inositol + NAD+ <=> 1-Keto-D-chiro-inositol + NADH + H+ (R09951, EC 1.1.1.369). Catalysed by myo-inositol 2-dehydrogenase / D-chiro-inositol 1-dehydrogenase: iolG.
- (S)-2-Aminobutanoate <=> 2-Oxobutanoate. (S)-2-Aminobutanoate + 2-Oxoglutarate <=> 2-Oxobutanoate + L-Glutamate (R10991, EC 2.6.1.42). Catalysed by branched-chain amino acid aminotransferase: F8A90_01385.
- (S)-2-Aminobutanoate <=> gamma-L-Glutamyl-L-2-aminobutyrate. ATP + L-Glutamate + (S)-2-Aminobutanoate <=> ADP + Orthophosphate + gamma-L-Glutamyl-L-2-aminobutyrate (R10993, EC 6.3.2.2). Catalysed by glutamate---cysteine ligase: F8A90_13450.
- gamma-L-Glutamyl-L-2-aminobutyrate <=> Ophthalmate. ATP + gamma-L-Glutamyl-L-2-aminobutyrate + Glycine <=> ADP + Orthophosphate + Ophthalmate (R10994, EC 6.3.2.3). Catalysed by glutathione synthase: gshB.
- Oxamate <=> Oxalate. Oxamate + H2O <=> Oxalate + Ammonia (R11617, EC 3.5.1.126). Catalysed by oxamate amidohydrolase: F8A90_08280.
- H. pylori KDO2-lipid IVA <=> Stearoyl-KDO2-lipid IVA. Octadecanoyl-[acyl-carrier protein] + H. pylori KDO2-lipid IVA <=> Stearoyl-KDO2-lipid IVA + Acyl-carrier protein (R12193, EC 2.3.1.-). Catalysed by Kdo2-lipid IVA lauroyltransferase/acyltransferase: lpxL, F8A90_13260.
- Acyl-[acyl-carrier protein] <=> Acyl phosphate. Acyl-[acyl-carrier protein] + Orthophosphate <=> Acyl phosphate + Acyl-carrier protein (R12240, EC 2.3.1.274). Catalysed by phosphate acyltransferase: plsX (F8A90_04430).
- D-Cysteate <=> Pyruvate. D-Cysteate + H2O <=> Pyruvate + HSO3- + Ammonia (R13759). Catalysed by L-cysteate sulfo-lyase: F8A90_07815.
- Acyl-[acyl-carrier protein] + Malonyl-[acyl-carrier protein] <=> 3-Oxoacyl-[acyl-carrier protein] + CO2 + Acyl-carrier protein (R02768, EC 2.3.1.179, 2.3.1.41). Catalysed by 3-oxoacyl-[acyl-carrier-protein] synthase I: F8A90_13620, fabB; 3-oxoacyl-[acyl-carrier-protein] synthase II: fabF, F8A90_13635.

Other genes on the map:
- F8A90_01485: hypothetical protein [K00404; EC 7.1.1.9]
- petA (F8A90_03525): (GenBank) ubiquinol-cytochrome c reductase iron-sulfur subunit [K00411; EC 7.1.1.8]
- cydX (F8A90_05555): (GenBank) cytochrome bd-I oxidase subunit CydX [K00424; EC 7.1.1.7]
- atpB (F8A90_17335): F-type H+-transporting ATPase subunit a [K02108]
- atpE (F8A90_17330): F-type H+-transporting ATPase subunit c [K02110]
- F8A90_17315: F0F1 ATP synthase subunit alpha [K02111; EC 7.1.2.2, 7.2.2.1]
- atpD (F8A90_17305): (GenBank) F0F1 ATP synthase subunit beta [K02112; EC 7.1.2.2, 7.2.2.1]
- atpG (F8A90_17310): F-type H+-transporting ATPase subunit gamma [K02115]
- F8A90_04770: cytochrome c oxidase assembly protein [K02258]
- ctaD (F8A90_04765): (GenBank) cytochrome c oxidase subunit I [K02274; EC 7.1.1.9]
- coxB (F8A90_04760): (GenBank) cytochrome c oxidase subunit II [K02275; EC 7.1.1.9]
- F8A90_04775: cytochrome c oxidase subunit 3 [K02276; EC 7.1.1.9]
- cyoC (F8A90_02180): cytochrome o ubiquinol oxidase subunit III [K02299]
- cyoD (F8A90_02185): cytochrome o ubiquinol oxidase subunit IV [K02300]
- waaF (F8A90_00055): (GenBank) lipopolysaccharide heptosyltransferase II [K02843; EC 2.4.99.24]
- F8A90_03590: penicillin-binding protein 2 [K03587; EC 3.4.16.4]
- mtgA (F8A90_02095): (GenBank) monofunctional biosynthetic peptidoglycan transglycosylase [K03814; EC 2.4.99.28]
- F8A90_03060: NAD(P)\/FAD-dependent oxidoreductase [K03885; EC 1.6.5.9]
- F8A90_07730: hypothetical protein [K03885; EC 1.6.5.9]
- F8A90_15495: penicillin-binding protein 1A [K05366; EC 2.4.99.28, 3.4.16.4]
- mrdA (F8A90_04125): (GenBank) penicillin-binding protein 2 [K05515; EC 3.4.16.4]
- F8A90_04145: D-alanyl-D-alanine carboxypeptidase [K07258; EC 3.4.16.4]
- dacB (F8A90_15255): (GenBank) D-alanyl-D-alanine carboxypeptidase\/D-alanyl-D-alanine-endopeptidase [K07259; EC 3.4.16.4, 3.4.21.-]
- F8A90_09815: AGE family epimerase\/isomerase [K29027; EC 5.3.1.7]
- F8A90_01070: fumarylacetoacetate hydrolase family protein [K29029; EC 5.3.2.2]
- F8A90_07735: alpha-hydroxy-acid oxidizing protein [K29125; EC 1.1.5.15]

Modules complete in this genome:
- Valine/isoleucine biosynthesis, pyruvate => valine / 2-oxobutanoate => isoleucine (M00019)
- Serine biosynthesis, glycerate-3P => serine (M00020)
- Shikimate pathway, phosphoenolpyruvate + erythrose-4P => chorismate (M00022)
- Tryptophan biosynthesis, chorismate => tryptophan (M00023)
- Riboflavin biosynthesis, plants and bacteria, GTP => riboflavin/FMN/FAD (M00125)
- Tetrahydrofolate biosynthesis, GTP => THF (M00126)
- Histidine biosynthesis, PRPP => histidine (M00026)
- Pyrimidine degradation, uracil => beta-alanine, thymine => 3-aminoisobutanoate (M00046)
- De novo purine biosynthesis, PRPP + glutamine => IMP (M00048)
- Adenine ribonucleotide biosynthesis, IMP => ADP,ATP (M00049)
- Guanine ribonucleotide biosynthesis, IMP => GDP,GTP (M00050)
- Pyrimidine ribonucleotide biosynthesis, UMP => UDP/UTP,CDP/CTP (M00052)
- Ectoine biosynthesis, aspartate => ectoine (M00033)
- Deoxyribonucleotide biosynthesis, ADP/GDP/CDP/UDP => dATP/dGTP/dCTP/dUTP (M00053)
- Leucine degradation, leucine => acetoacetate + acetyl-CoA (M00036)
- beta-Oxidation, acyl-CoA synthesis (M00086)
- CMP-KDO biosynthesis, ribulose-5P => CMP-KDO (M00063)
- ADP-LDmanHep biosynthesis, sedoheptulose-7P => ADP-LDmanHep (M00064)
- Cytochrome bd ubiquinol oxidase (M00153)
- Succinate dehydrogenase, prokaryotes (M00149)
- Citrate cycle, first carbon oxidation, oxaloacetate => 2-oxoglutarate (M00010)
- Citrate cycle, second carbon oxidation, 2-oxoglutarate => oxaloacetate (M00011)
- Glycolysis, core module involving three-carbon compounds (M00002)
- Pentose phosphate pathway (Pentose phosphate cycle) (M00004)
- PRPP biosynthesis, ribose-5P => PRPP (M00005)
- Pentose phosphate pathway, oxidative phase, glucose-6P => ribulose-5P (M00006)
- Glycolysis (Embden-Meyerhof pathway), glucose => pyruvate (M00001)
- NAD biosynthesis, aspartate => quinolinate => NAD (M00115)
- Ubiquinone biosynthesis, prokaryotes, chorismate (+ polyprenyl-PP) => ubiquinol (M00117)
- Glutathione biosynthesis, glutamate => glutathione (M00118)
- Pantothenate biosynthesis, valine/L-aspartate => pantothenate (M00119)
- Pentose phosphate pathway, non-oxidative phase, fructose-6P => ribose-5P (M00007)
- Entner-Doudoroff pathway, glucose-6P => glyceraldehyde-3P + pyruvate (M00008)
- Citrate cycle (TCA cycle, Krebs cycle) (M00009)
- Proline biosynthesis, glutamate => proline (M00015)
- Lysine biosynthesis, succinyl-DAP pathway, aspartate => lysine (M00016)
- Threonine biosynthesis, aspartate => homoserine => threonine (M00018)
- Coenzyme A biosynthesis, pantothenate => CoA (M00120)
- Heme biosynthesis, plants and bacteria, glutamate => heme (M00121)
- Biotin biosynthesis, pimeloyl-ACP/CoA => biotin (M00123)
- Pyridoxal phosphate biosynthesis, erythrose-4P => pyridoxal-P (M00124)
- Cytochrome bc1 complex respiratory unit (M00151)
- Cytochrome c oxidase, prokaryotes (M00155)
- UDP-Glc biosynthesis, Glc => UDP-Glc (M00549)
- Galactonate degradation, De Ley-Doudoroff pathway, galactonate => glycerate-3P (M00552)
- Betaine biosynthesis, choline => betaine (M00555)
- Glycine cleavage system (M00621)
- Cytochrome o ubiquinol oxidase (M00417)
- Isoleucine biosynthesis, threonine => 2-oxobutanoate => isoleucine (M00570)
- F-type ATPase, prokaryotes and chloroplasts (M00157)
- Leucine biosynthesis, 2-oxoisovalerate => 2-oxoisocaproate (M00432)
- Fatty acid biosynthesis, initiation (M00082)
- Fatty acid biosynthesis, elongation (M00083)
- Pyruvate oxidation, pyruvate => acetyl-CoA (M00307)
- beta-Oxidation (M00087)
- Phosphatidylcholine (PC) biosynthesis, PE => PC (M00091)
- Phosphatidylethanolamine (PE) biosynthesis, PA => PS => PE (M00093)
- Arginine biosynthesis, ornithine => arginine (M00844)
- Siroheme biosynthesis, glutamyl-tRNA => siroheme (M00846)
- dTDP-L-Rha biosynthesis, Glc-1P => dTDP-L-Rha (M00793)
- Arginine succinyltransferase pathway, arginine => glutamate (M00879)
- Lipoic acid biosynthesis, plants and bacteria, octanoyl-ACP => dihydrolipoyl-E2/H (M00881)
- Molybdenum cofactor biosynthesis, GTP => molybdenum cofactor (M00880)
- Pyrimidine deoxyribonucleotide biosynthesis, UDP => dTTP (M00938)
- Betaine degradation, bacteria, betaine => pyruvate (M00975)
- Proline degradation, proline => glutamate (M00970)
- Guanine ribonucleotide degradation, GMP => Urate (M00959)
- UDP-GlcNAc biosynthesis, prokaryotes, Fru-6P => UDP-GlcNAc (M00909)
- Adenine ribonucleotide degradation, AMP => Urate (M00958)
- Ectoine degradation, ectoine => aspartate (M00919)
- Thiamine salvage pathway, HMP/HET => TMP (M00899)
- UDP-MurNAc biosynthesis, Fru-6P => UDP-MurNAc (M00995)
- UDP-GlcA/GalA biosynthesis, UDP-Glc => UDP-GlcA => UDP-GalA (M00999)
- UDP-MurNAc biosynthesis, anhMurNAc => UDP-MurNAc (M00996)
- Methylcitrate cycle (M00982)
